# Cardiolipin Biosynthesis CL(22:5(4Z,7Z,10Z,13Z,16Z)/18:1(11Z)/22:5(4Z,7Z,10Z,13Z,16Z)/22:5(7Z,10Z,13Z,16Z,19Z)) (SMP0080093, PW081109)

Organism: Bos taurus
Category: Metabolic

## Summary
Cardiolipin (CL) is an important component of the inner mitochondrial membrane where it constitutes about 20% of the total lipid composition. It is essential for the optimal function of numerous enzymes that are involved in mitochondrial energy metabolism. (Wikipedia) Cardiolipin biosynthesis occurs mainly in the mitochondria, but there also exists an alternative synthesis route for CDP-diacylglycerol that takes place in the endoplasmic reticulum. This second route may supplement this pathway. All membrane-localized enzymes are coloured dark green in the image. First, dihydroxyacetone phosphate (or glycerone phosphate) from glycolysis is used by the cytosolic enzyme glycerol-3-phosphate dehydrogenase [NAD(+)] to synthesize sn-glycerol 3-phosphate. Second, the mitochondrial outer membrane enzyme glycerol-3-phosphate acyltransferase esterifies an acyl-group to the sn-1 position of sn-glycerol 3-phosphate to form 1-acyl-sn-glycerol 3-phosphate (lysophosphatidic acid or LPA). Third, the enzyme 1-acyl-sn-glycerol-3-phosphate acyltransferase converts LPA into phosphatidic acid (PA or 1,2-diacyl-sn-glycerol 3-phosphate) by esterifying an acyl-group to the sn-2 position of the glycerol backbone. PA is then transferred to the inner mitochondrial membrane to continue cardiolipin synthesis. Fourth, magnesium-dependent phosphatidate cytidylyltransferase catalyzes the conversion of PA into CDP-diacylglycerol. Fifth, CDP-diacylglycerol--glycerol-3-phosphate 3-phosphatidyltransferase synthesizes phosphatidylglycerophosphate (PGP). Sixth, phosphatidylglycerophosphatase and protein-tyrosine phosphatase dephosphorylates PGP to form phosphatidylglycerol (PG). Last, cardiolipin synthase catalyzes the synthesis of cardiolipin by transferring a phosphatidyl group from a second CDP-diacylglycerol to PG. It requires a divalent metal cation cofactor.

## Proteins
Glycerol-3-phosphate dehydrogenase [NAD(+)], cytoplasmic (GPD1, Q5EA88); Phosphatidate cytidylyltransferase 2 (CDS2, A0JNC1); Dihydroxyacetone phosphate acyltransferase (GNPAT, A4IF87); CDP-diacylglycerol--glycerol-3-phosphate 3-phosphatidyltransferase, mitochondrial (PGS1, Q2KJ28); CRLS1 protein (CRLS1, A5PJS7); Protein tyrosine phosphatase, mitochondrial 1 (PTPMT1, Q2NKZ7); 1-acyl-sn-glycerol-3-phosphate acyltransferase delta (AGPAT4, Q5E9R2)

## Metabolites
CDP-DG(22:5(4Z,7Z,10Z,13Z,16Z)/18:1(11Z)); CDP-DG(22:5(4Z,7Z,10Z,13Z,16Z)/22:5(7Z,10Z,13Z,16Z,19Z)); CL(22:5(4Z,7Z,10Z,13Z,16Z)/18:1(11Z)/22:5(4Z,7Z,10Z,13Z,16Z)/22:5(7Z,10Z,13Z,16Z,19Z)); Coenzyme A; Cytidine monophosphate; Cytidine triphosphate; Dihydroxyacetone phosphate; Glycerol 3-phosphate; Hydrogen Ion; LPA(22:5(4Z,7Z,10Z,13Z,16Z)/0:0); NAD; NADH; Osbondoyl-CoA; PA(22:5(4Z,7Z,10Z,13Z,16Z)/18:1(11Z)); PG(22:5(4Z,7Z,10Z,13Z,16Z)/18:1(11Z)); PGP(22:5(4Z,7Z,10Z,13Z,16Z)/18:1(11Z)); Phosphate; Pyrophosphate; Water; cis-Vaccenoyl-CoA

## Reactions and transport
1. NADH + Dihydroxyacetone phosphate + Hydrogen Ion => NAD + Glycerol 3-phosphate; enzyme: Glycerol-3-phosphate dehydrogenase [NAD(+)], cytoplasmic (GPD1)
2. Osbondoyl-CoA + Glycerol 3-phosphate => Coenzyme A + LPA(22:5(4Z,7Z,10Z,13Z,16Z)/0:0); enzyme: Dihydroxyacetone phosphate acyltransferase (GNPAT)
3. LPA(22:5(4Z,7Z,10Z,13Z,16Z)/0:0) + cis-Vaccenoyl-CoA => Coenzyme A + PA(22:5(4Z,7Z,10Z,13Z,16Z)/18:1(11Z)); enzyme: 1-acyl-sn-glycerol-3-phosphate acyltransferase delta (AGPAT4)
4. Transport: PA(22:5(4Z,7Z,10Z,13Z,16Z)/18:1(11Z)) [Mitochondrial Outer Membrane] => PA(22:5(4Z,7Z,10Z,13Z,16Z)/18:1(11Z)) [Mitochondrial Inner Membrane]
5. Cytidine triphosphate + PA(22:5(4Z,7Z,10Z,13Z,16Z)/18:1(11Z)) => CDP-DG(22:5(4Z,7Z,10Z,13Z,16Z)/18:1(11Z)) + Pyrophosphate; enzyme: Phosphatidate cytidylyltransferase 2 (CDS2); EC 2.7.7.41
6. CDP-DG(22:5(4Z,7Z,10Z,13Z,16Z)/18:1(11Z)) + Glycerol 3-phosphate => Cytidine monophosphate + PGP(22:5(4Z,7Z,10Z,13Z,16Z)/18:1(11Z)); enzyme: CDP-diacylglycerol--glycerol-3-phosphate 3-phosphatidyltransferase, mitochondrial (PGS1); EC 2.7.8.5
7. Water + PGP(22:5(4Z,7Z,10Z,13Z,16Z)/18:1(11Z)) => PG(22:5(4Z,7Z,10Z,13Z,16Z)/18:1(11Z)) + Phosphate; enzyme: Protein tyrosine phosphatase, mitochondrial 1 (PTPMT1)
8. PG(22:5(4Z,7Z,10Z,13Z,16Z)/18:1(11Z)) + CDP-DG(22:5(4Z,7Z,10Z,13Z,16Z)/22:5(7Z,10Z,13Z,16Z,19Z)) => Cytidine monophosphate + CL(22:5(4Z,7Z,10Z,13Z,16Z)/18:1(11Z)/22:5(4Z,7Z,10Z,13Z,16Z)/22:5(7Z,10Z,13Z,16Z,19Z)); enzyme: CRLS1 protein (CRLS1)

## Linked pathways
Glycolysis via Dihydroxyacetone phosphate